Sulfur metabolism in Bacteroides thetaiotaomicron dnLKV9
Subsystem of AGORA2 Bacteroides thetaiotaomicron dnLKV9, a genome-scale metabolic model of Bacteroides thetaiotaomicron dnLKV9, version 2.01. It holds 7 reactions and 13 genes.

1. S-Alkyl-L-cysteine S-oxide alkyl-sulfenate-lyase
   S-Alkyl-L-cysteine S-oxide <=> 2-aminoacrylic acid + Alkyl sulfenate  (cytosol)
   Genes: C799_RS03200 or C799_RS20560

2. Adenosine phosphosulfate reductase (Menaquinol), EC 1.8.4.8
   Menaquinol 8 + Phosphoadenosine phosphosulfate => 2 H+ + Menaquinone 8 + adenosine 3,5-bismonophosphate(4-) + Sulfite  (cytosol)
   Genes: 1235785.3.2909_13.peg

3. thiol-containing-reductant:hydroperoxide oxidoreductase
   2 Aryl thiol + Hydroperoxide <=> H2O + alcohol + Oxidized thiol-containing reductant (R-S-S-R)  (cytosol)
   Genes: ahpC [WP_008761950.1] or bcp [WP_008760349.1]

4. 2-mercaptoethanesulfonate,acetoacetate:NADP+ oxidoreductase
   Acetoacetate + Coenzyme M + NADP+ <=> CO2 + NADPH + 2-(2-Oxopropylthio)ethanesulfonate  (cytosol)
   Genes: WP_008760009.1

5. S-Methyl-3-phospho-1-thio-D-glycerate phosphohydrolase
   H2O + S-Methyl-3-phospho-1-thio-D-glycerate <=> H+ + S-Methyl-1-thio-D-glycerate + phosphate  (cytosol)
   Genes: C799_RS10845 or C799_RS11875 or WP_008759860.1

6. Sulfate adenyltransferase, EC 2.7.7.4
   ATP + GTP + H2O + sulfate => 5-adenylyl sulfate(2-) + GDP + phosphate + Diphosphate  (cytosol)
   Genes: C799_RS15500 and (C799_RS15495 or cysD [WP_008760694.1])
   MetaNetX MNXR69878

7. Thioredoxin reductase (EC 1.8.1.9)
   H+ + NADPH + Oxidized thioredoxin <=> NADP+ + Reduced thioredoxin  (cytosol)
   Genes: C799_RS11980
   MetaNetX MNXR84310

Genes: C799_RS03200, C799_RS20560, 1235785.3.2909_13.peg, ahpC, bcp, WP_008760009.1, C799_RS10845, C799_RS11875, WP_008759860.1, C799_RS15500, C799_RS15495, cysD, C799_RS11980